729.347 (emmamglass/Bacterial_Pathogens_GENRE_Database): D-Glutamine and D-glutamate metabolism
Organism: Parahaemophilus parainfluenzae
3 reactions and 4 genes.
The model file names no subsystems; reactions are grouped by the subsystem or pathway that their identifiers have in BiGG, VMH, KEGG or MetaCyc, so a group may be only a fragment of its pathway.
The model names genes by KEGG entries, such as cthd:CDO33_00245. These are probably homologs, not this organism's own genes.

reaction | equation | compartment | EC | gene rule | PMID
UDP-N-acetylmuramate:L-alanine ligase (ADP-forming) | L-Alanine + UDP-MurNAc + ATP → UDP-N-acetylmuramoyl-L-alanine + ADP + Phosphate + H+ | cytosol | 6.3.2.8 | cthd:CDO33_00245 or hpr:PARA_12530 | -
UDP-N-acetylmuramoyl-L-alanine:D-glutamate ligase(ADP-forming) | D-Glutamate + UDP-N-acetylmuramoyl-L-alanine + ATP → UDP-N-acetylmuramoyl-L-alanyl-D-glutamate + ADP + Phosphate + H+ | cytosol | 6.3.2.9 | hpr:PARA_12500 | -
Glutamate Racemase | L-Glutamate ⇌ D-Glutamate | cytosol | 5.1.1.3 | hpr:PARA_19970 | -

Genes: cthd:CDO33_00245, hpr:PARA_12530, hpr:PARA_12500, hpr:PARA_19970